AGORA2 Escherichia coli TT12B: Terpenoid backbone biosynthesis
Organism: Escherichia coli TT12B
16 reactions and 9 genes.

reaction | equation | compartment | EC | gene rule | PMID
DXPS: 1-deoxy-D-xylulose 5-phosphate synthase | Glyceraldehyde 3-phosphate + H+ + Pyruvate => CO2 + 1-deoxy-D-xylulose 5-phosphate | cytosol | 4.1.3.37 | 1005555.3.757.peg | -
DXPRIr: 1-deoxy-D-xylulose reductoisomerase, reversible | 1-deoxy-D-xylulose 5-phosphate + H+ + NADPH <=> 2-C-methyl-D-erythritol 4-phosphate + NADP+ | cytosol | 1.1.1.267 | BC50_RS22625 | -
MEPCT: 2-C-methyl-D-erythritol 4-phosphate cytidylyltransferase | 2-C-methyl-D-erythritol 4-phosphate + CTP + H+ => 4-(cytidine 5-diphospho)-2-C-methyl-D-erythritol + Diphosphate | cytosol | 2.7.7.60 | BC50_RS07855 | -
CDPMEK: 4-(cytidine 5-diphospho)-2-C-methyl-D-erythritol kinase | 4-(cytidine 5-diphospho)-2-C-methyl-D-erythritol + ATP => 2-phospho-4-(cytidine 5-diphospho)-2-C-methyl-D-erythritol + ADP + H+ | cytosol | 2.7.1.148 | BC50_RS15935 | -
MECDPS: 2-C-methyl-D-erythritol 2,4-cyclodiphosphate synthase | 2-phospho-4-(cytidine 5-diphospho)-2-C-methyl-D-erythritol => 2-C-methyl-D-erythritol 2,4-cyclodiphosphate + CMP | cytosol | 4.6.1.12 | BC50_RS07860 | -
MECDPDH2: 2C-methyl-D-erythritol 2,4 cyclodiphosphate dehydratase | 2-C-methyl-D-erythritol 2,4-cyclodiphosphate + NADH => 1-hydroxy-2-methyl-2-(E)-butenyl 4-diphosphate + H2O + NAD+ | cytosol | 1.17.7.1 | BC50_RS08860 | -
DMPPS: 1-hydroxy-2-methyl-2-(E)-butenyl 4-diphosphate reductase (dmpp) | 1-hydroxy-2-methyl-2-(E)-butenyl 4-diphosphate + H+ + NADH => Dimethylallyl diphosphate + H2O + NAD+ | cytosol | 1.17.1.2 | BC50_RS23320 | -
DMPPS2r: 4-hydroxy-3-methylbut-2-enyl diphosphate reductase (NADP), reversible | 1-hydroxy-2-methyl-2-(E)-butenyl 4-diphosphate + H+ + NADPH <=> Dimethylallyl diphosphate + H2O + NADP+ | cytosol | 1.17.1.2 | BC50_RS23320 | -
IPDPS: 1-hydroxy-2-methyl-2-(E)-butenyl 4-diphosphate reductase (ipdp) | 1-hydroxy-2-methyl-2-(E)-butenyl 4-diphosphate + H+ + NADH => H2O + Isopentenyl diphosphate + NAD+ | cytosol | 1.17.1.2 | BC50_RS23320 | -
GGTT: geranylgeranyltranstransferase | 2-trans,6-trans,10-trans-geranylgeranyl diphosphate(3-) + Isopentenyl diphosphate => all-trans-Pentaprenyl diphosphate + Diphosphate | cytosol | 2.5.1.81 | BC50_RS05625 | -
PPTT: trans-pentaprenyltranstransferase | Isopentenyl diphosphate + all-trans-Pentaprenyl diphosphate => all-trans-Hexaprenyl diphosphate + Diphosphate | cytosol | 2.5.1.90 | BC50_RS05625 | -
HEXTT: trans-hexaprenyltranstransferase | all-trans-Hexaprenyl diphosphate + Isopentenyl diphosphate => all-trans-Heptaprenyl diphosphate + Diphosphate | cytosol | 2.5.1.30 | BC50_RS05625 | -
HETT: all-trans-Heptaprenyltransferase | all-trans-Heptaprenyl diphosphate + Isopentenyl diphosphate => all-trans-Octaprenyl diphosphate + Diphosphate | cytosol | 2.5.1.90 | BC50_RS05625 | -
PREN: prenyl transferase | Farnesyl diphosphate + 4 Isopentenyl diphosphate => all-trans-Heptaprenyl diphosphate + 4 Diphosphate | cytosol | 2.5.1.30 | - | -
IPDPS2: isopentenyl-diphosphateNAD(P)+ oxidoreductase | 1-hydroxy-2-methyl-2-(E)-butenyl 4-diphosphate + H+ + NADPH => H2O + Isopentenyl diphosphate + NADP+ | cytosol | 1.17.1.2 | BC50_RS23320 | -
SDPNPT: solanesyl-diphosphate:4-hydroxybenzoate nonaprenyltransferase | 4-hydroxybenzoate + all-trans-Nonaprenyl diphosphate; solanesyl diphosphate <=> Nonaprenyl-4-hydroxybenzoate + Diphosphate | cytosol | - | BC50_RS01190 | -

Genes: BC50_RS15935, BC50_RS23320, BC50_RS22625, 1005555.3.757.peg, BC50_RS05625, BC50_RS08860, BC50_RS07860, BC50_RS07855, BC50_RS01190